A KEGG organism pathway
Organism: Escherichia coli O9 HS (commensal) (Prokaryotes > Bacteria > Enterobacteria > Escherichia)
The steps and any description are KEGG's general ones. This genome's genes are matched to them by orthology.

[Reactions]
- 3-Oxo-OPC8-CoA => OPC6-CoA. OPC6-CoA + Acetyl-CoA <=> CoA + 3-Oxo-OPC8-CoA (R07891, EC 2.3.1.16). Catalysed by acetyl-CoA acyltransferase: fadI (EcHS_A2493), fadA (EcHS_A4068).
- 3-Oxo-OPC6-CoA => OPC4-CoA. OPC4-CoA + Acetyl-CoA <=> CoA + 3-Oxo-OPC6-CoA (R07895, EC 2.3.1.16). Catalysed by acetyl-CoA acyltransferase: fadI, fadA.
- 3-Oxo-OPC4-CoA => (+)-7-Isojasmonic acid CoA. (+)-7-Isojasmonic acid CoA + Acetyl-CoA <=> CoA + 3-Oxo-OPC4-CoA (R07899, EC 2.3.1.16). Catalysed by acetyl-CoA acyltransferase: fadI, fadA.
- Phosphatidylcholine => (9Z,12Z,15Z)-Octadecatrienoic acid. Phosphatidylcholine + H2O <=> 1-Acyl-sn-glycero-3-phosphocholine + (9Z,12Z,15Z)-Octadecatrienoic acid (R07859, EC 3.1.1.4). Catalysed by phospholipase A1/A2: pldA (EcHS_A4045).
- Phosphatidylcholine => (9Z,12Z,15Z)-Octadecatrienoic acid. Phosphatidylcholine + H2O <=> 2-Acyl-sn-glycero-3-phosphocholine + (9Z,12Z,15Z)-Octadecatrienoic acid (R07860, EC 3.1.1.32). Catalysed by phospholipase A1/A2: pldA.

This pathway is alpha-Linolenic acid metabolism - Escherichia coli O9 HS (commensal).
KEGG pathway ecx00592
Class: Metabolism > Lipid metabolism
